AGORA 1.03 Propionibacterium avidum 44067: NAD metabolism
Organism: Propionibacterium avidum 44067
20 reactions and 17 genes.

1. L-aspartate oxidase (ASPO1), EC 1.4.3.16, 1.4.3.2
   L-aspartate(1-) + Water + O2 => Hydrogen peroxide + Ammonium + Oxaloacetate  (cytosol)
   Genes: g.30858.CDS.1512

2. L-aspartate oxidase (ASPO5), EC 1.5.99
   L-aspartate(1-) + Fumarate => proton + Iminoaspartate + Succinate  (cytosol)

3. quinolinate synthase (QULNS), EC 2.5.1.72
   Dihydroxyacetone phosphate + Iminoaspartate => 2 Water + hydrogenphosphate + quinolinate(2-)  (cytosol)
   Genes: 1170318.3.peg.1289

4. Nicotinate-Nucleotide Diphosphorylase (Carboxylating) (NNDPR), EC 2.4.2.19
   2 proton + 5-Phospho-alpha-D-ribose 1-diphosphate + quinolinate(2-) => carbon dioxide + Nicotinate D-ribonucleotide + Diphosphate  (cytosol)
   Genes: 1170318.3.peg.1291

5. Nicotinate-Nucleotide Adenylyltransferase (NNATr), EC 2.7.7.1, 2.7.7.18
   ATP + proton + Nicotinate D-ribonucleotide => Deamino-NAD+ + Diphosphate  (cytosol)
   Genes: 1170318.3.peg.1375

6. NAD synthase (nh3) (NADS1), EC 6.3.1.5, 6.3.5.1
   ATP + Deamino-NAD+ + Ammonium => AMP + proton + Nicotinamide adenine dinucleotide + Diphosphate  (cytosol)
   Genes: 1170318.3.peg.2256

7. NAD Synthase (Glutamine-Hydrolysing) (NADS2), EC 6.3.5.1
   ATP + Deamino-NAD+ + L-glutamine + Water => AMP + L-glutamate(1-) + proton + Nicotinamide adenine dinucleotide + Diphosphate  (cytosol)
   Genes: g.30858.CDS.2114

8. Nicotinate-nucleotide dimethylbenzimidazole phosphoribosyltransferase (NNDMBRT), EC 2.4.2.21
   5,6-Dimethylbenzimidazole + Nicotinate D-ribonucleotide => N1-(5-Phospho-alpha-D-ribosyl)-5,6-dimethylbenzimidazole + proton + Nicotinate  (cytosol)
   Genes: g.30858.CDS.1037 or g.30858.CDS.1162

9. NAPRTase (NAPRT), EC 2.4.2.11
   proton + Nicotinate + 5-Phospho-alpha-D-ribose 1-diphosphate => Nicotinate D-ribonucleotide + Diphosphate  (cytosol)
   Genes: g.30858.CDS.883

10. Nicotinate D-Ribonucleotide Phosphohydrolase (NT5C), EC 3.1.3.-, 3.1.3.5
   Water + Nicotinate D-ribonucleotide => Nicotinate D-ribonucleoside + hydrogenphosphate  (cytosol)
   Genes: g.30858.CDS.103

11. nucleotide phosphatase (NP1_r), EC 2.4.2.1
   proton + Nicotinate + alpha-D-Ribose 1-phosphate <=> Nicotinate D-ribonucleoside + hydrogenphosphate  (cytosol)
   Genes: g.30858.CDS.803

12. L-aspartate oxidase (ASPO6), EC 1.4.3.16
   L-aspartate(1-) + O2 => Hydrogen peroxide + proton + Iminoaspartate  (cytosol)
   Genes: g.30858.CDS.1512

13. L-aspartate oxidase (ASPO7)
   L-aspartate(1-) + FMN => Reduced FMN + proton + Iminoaspartate  (cytosol)
   Genes: 1170318.3.peg.1290

14. NAD Kinase (NADK), EC 2.7.1.23
   ATP + Nicotinamide adenine dinucleotide => ADP + proton + Nicotinamide adenine dinucleotide phosphate  (cytosol)
   Genes: g.30858.CDS.225

15. NAD kinase (dTTP) (NADK2), EC 2.7.1.23
   dTTP + Nicotinamide adenine dinucleotide => dTDP + proton + Nicotinamide adenine dinucleotide phosphate  (cytosol)
   Genes: g.30858.CDS.225

16. nicotinamide-nucleotide adenylyltransferase (NMNAT), EC 2.7.7.1, 2.7.7.18
   ATP + proton + NMN => Nicotinamide adenine dinucleotide + Diphosphate  (cytosol)
   Genes: g.30858.CDS.1866

17. NMN phosphatase (NMNPH)
   ADP + proton + NMN => ATP + N-Ribosylnicotinamide  (cytosol)
   Genes: g.30858.CDS.258

18. Purine-Nucleoside Phosphorylase (PNP), EC 2.4.2, 2.4.2.1
   hydrogenphosphate + N-Ribosylnicotinamide <=> proton + Nicotinamide + alpha-D-Ribose 1-phosphate  (cytosol)
   Genes: g.30858.CDS.803

19. NAD(P) transhydrogenase (B-specific) (THD1)
   Nicotinamide adenine dinucleotide + Nicotinamide adenine dinucleotide phosphate - reduced <=> Nicotinamide adenine dinucleotide - reduced + Nicotinamide adenine dinucleotide phosphate  (cytosol)
   Genes: g.30858.CDS.1934 or g.30858.CDS.1484

20. NAD(P) transhydrogenase (THD2), EC 1.6.1.1
   2 proton [extracellular space] + Nicotinamide adenine dinucleotide - reduced [cytosol] + Nicotinamide adenine dinucleotide phosphate [cytosol] => 2 proton [cytosol] + Nicotinamide adenine dinucleotide [cytosol] + Nicotinamide adenine dinucleotide phosphate - reduced [cytosol]
   Genes: g.30858.CDS.1934 and g.30858.CDS.1484

Genes: g.30858.CDS.1512, 1170318.3.peg.1290, g.30858.CDS.225, 1170318.3.peg.2256, g.30858.CDS.2114, g.30858.CDS.883, g.30858.CDS.1866, g.30858.CDS.258, 1170318.3.peg.1375, g.30858.CDS.1037, g.30858.CDS.1162, 1170318.3.peg.1291, g.30858.CDS.803, g.30858.CDS.103, 1170318.3.peg.1289, g.30858.CDS.1934, g.30858.CDS.1484